Ubiquinone and other terpenoid-quinone biosynthesis in Acinetobacter baumannii AB 909 05
Subsystem of AGORA2 Acinetobacter baumannii AB 909 05, a genome-scale metabolic model of Acinetobacter baumannii AB 909 05, version 2.01. It holds 20 reactions and 8 genes.

- 2-Demethylmenaquinone 8 + S-Adenosyl-L-methionine ⇌ S-Adenosyl-L-homocysteine + H+ + Menaquinone 8 in the cytosol. S-adenosylmethione:2-demthylmenaquinone methyltransferase (menaquinone 8), encoded by 1221271.3.476.peg.
- S-Adenosyl-L-methionine + 2-Octaprenyl-3-methyl-5-hydroxy-6-methoxy-1,4-benzoquinone ⇌ S-Adenosyl-L-homocysteine + Ubiquinone-8 in the cytosol. 3-demethylubiquinone-9 3-o-methyltransferase (EC 2.1.1.64), encoded by 1221271.3.2965_11.peg or 1221271.3.2965_11.peg.
- chorismate → 4-hydroxybenzoate + Pyruvate in the cytosol. Chorismate pyruvate lyase (EC 4.1.3.40), encoded by 1221271.3.2034_1.peg.
- 4-hydroxybenzoate + all-trans-Octaprenyl diphosphate → 3-Octaprenyl-4-hydroxybenzoate + Diphosphate in the cytosol. Hydroxybenzoate octaprenyltransferase (EC 2.5.1.39), encoded by 1221271.3.2033_4.peg.
- 3-Octaprenyl-4-hydroxybenzoate + H+ → 2-Octaprenylphenol + CO2 in the cytosol. Octaprenyl-hydroxybenzoate decarboxylase (EC 4.1.1.-), encoded by 1221271.3.479_7.peg.
- 2-Octaprenylphenol + H+ + NADPH + O2 → 2-Octaprenyl-6-hydroxyphenol + H2O + NADP+ in the cytosol. R04987 (EC 1.14.13.-), encoded by 1221271.3.1505.peg.
- 2-Octaprenyl-6-hydroxyphenol + S-Adenosyl-L-methionine → 2-Octaprenyl-6-methoxyphenol + S-Adenosyl-L-homocysteine + H+ in the cytosol. 2-octaprenyl-6-hydroxyphenol methylase (EC 2.1.1.222, 2.1.1.64), encoded by 1221271.3.2965_11.peg or 1221271.3.2965_11.peg.
- 2-Octaprenyl-6-methoxyphenol + O2 → 2-Octaprenyl-6-methoxy-1,4-benzoquinone + H2O in the cytosol. 2-octaprenyl-6-methoxyphenol hydroxylase (EC 1.14.13.-), encoded by 1221271.3.1506.peg.
- 2-Octaprenyl-6-methoxyphenol + 2 ATP + 3 H2O + NAD+ → 2-Octaprenyl-6-methoxy-1,4-benzoquinol + 2 ADP + 3 H+ + NADH + 2 phosphate in the cytosol. 2-octaprenyl-6-methoxyphenol hydroxylase (anaerobic) (EC 1.14.13.-), no gene assigned.
- 2-Octaprenyl-6-methoxy-1,4-benzoquinol + S-Adenosyl-L-methionine → 2-Octaprenyl-3-methyl-6-methoxy- 1,4-benzoquinol + S-Adenosyl-L-homocysteine + H+ in the cytosol. 2-Octaprenyl-6-methoxy-benzoquinol methylase (EC 2.1.1.201), no gene assigned.
- 2-Octaprenyl-3-methyl-6-methoxy- 1,4-benzoquinol + 2 ATP + 3 H2O + NAD+ → 2-Octaprenyl-3-methyl-5-hydroxy-6-methoxy-1,4-benzoquinol + 2 ADP + 3 H+ + NADH + 2 phosphate in the cytosol. 2-Octaprenyl-3-methyl-6-methoxy-1,4-benzoquinol hydroxylase (anaerobic) (EC 1.14.13.-), no gene assigned.
- 2-Octaprenyl-3-methyl-5-hydroxy-6-methoxy-1,4-benzoquinol + S-Adenosyl-L-methionine → S-Adenosyl-L-homocysteine + H+ + Ubiquinol-8 in the cytosol. 3-Dimethylubiquinonol 3-methyltransferase (EC 2.1.1.64), no gene assigned.
- 2-Octaprenylphenol + 2 ATP + 3 H2O + NAD+ → 2-Octaprenyl-6-hydroxyphenol + 2 ADP + 3 H+ + NADH + 2 phosphate in the cytosol. 2-Octaprenylphenol hydroxylase (anaerobic), no gene assigned.
- 2-Oxoglutarate + H+ + Isochorismate ⇌ 2-Succinyl-6-hydroxy-2,4-cyclohexadiene-1-carboxylate + CO2 + Pyruvate in the cytosol. 2 succinyl 6 hydroxy 2 4 cyclohexadiene 1 carboxylate synthase (EC 4.2.99.20, 2.2.1.9), no gene assigned.
- 2-Succinyl-6-hydroxy-2,4-cyclohexadiene-1-carboxylate → H2O + o-Succinylbenzoate in the cytosol. O-succinylbenzoate-CoA synthase (EC 4.2.1.-), no gene assigned.
- ATP + CoA + o-Succinylbenzoate → AMP + Diphosphate + O-Succinylbenzoyl-CoA in the cytosol. o-succinylbenzoate-CoA ligase (EC 6.2.1.26), no gene assigned.
- O-Succinylbenzoyl-CoA → CoA + 1,4-Dihydroxy-2-naphthoate in the cytosol. naphthoate synthase (EC 4.1.3.36), no gene assigned.
- 1,4-Dihydroxy-2-naphthoate + H+ + all-trans-Octaprenyl diphosphate → 2-Demethylmenaquinol 8 + CO2 + Diphosphate in the cytosol. 1,4-dihydroxy-2-naphthoate octaprenyltransferase (EC 2.5.1.74), no gene assigned.
- 2-Demethylmenaquinol 8 + S-Adenosyl-L-methionine → S-Adenosyl-L-homocysteine + H+ + Menaquinol 8 in the cytosol. S-adenosylmethione:2-demthylmenaquinole methyltransferase (menaquinone 8) (EC 2.1.1.163), no gene assigned.
- chorismate ⇌ Isochorismate in the cytosol. isochorismate synthase (EC 5.4.99.6), encoded by B767_RS0108455.